# Polyketide sugar unit biosynthesis - Bordetella pertussis CS
KEGG pathway bpc00523
Organism: Bordetella pertussis CS (Prokaryotes > Bacteria > Betaproteobacteria > Bordetella)
Projected from a reference pathway through KEGG orthologs, so not all of it need apply to this organism.
Class: Metabolism > Metabolism of terpenoids and polyketides

[dTDP-L-Rha biosynthesis, Glc-1P => dTDP-L-Rha (module M00793, partly present)]
1. D-Glucose 1-phosphate => dTDP-glucose. Reaction R02328. No gene is listed for this step.
2. dTDP-glucose => dTDP-4-oxo-6-deoxy-D-glucose. dTDP-glucose <=> dTDP-4-oxo-6-deoxy-D-glucose + H2O (R06513, EC 4.2.1.46). Catalysed by dTDP-glucose 4,6-dehydratase: rfbB (BPTD_0107).
3. dTDP-4-oxo-6-deoxy-D-glucose <=> dTDP-4-dehydro-beta-L-rhamnose (R06514, EC 5.1.3.13). Catalysed by dTDP-4-dehydrorhamnose 3,5-epimerase: rfbC (BPTD_0105).
4. dTDP-4-dehydro-beta-L-rhamnose => dTDP-L-rhamnose. dTDP-L-rhamnose + NADP+ <=> dTDP-4-dehydro-beta-L-rhamnose + NADPH + H+ (R02777, EC 1.1.1.133). Catalysed by dTDP-4-dehydrorhamnose reductase: rfbD (BPTD_0106).

[Other genes on the map]
  BPTD_0672: thymidine diphosphoglucose 4,6-dehydratase
